# D-Amino acid metabolism - Arthrobacter sp. PGP41
KEGG pathway arth00470
Organism: Arthrobacter sp. PGP41 (Prokaryotes > Bacteria > Actinomycetota > Arthrobacter)
Projected from a reference pathway through KEGG orthologs, so not all of it need apply to this organism.
Class: Metabolism > Metabolism of other amino acids

Reactions
* D-Arginine => 5-Guanidino-2-oxopentanoate. D-Arginine + Acceptor + H2O <=> 5-Guanidino-2-oxopentanoate + Ammonia + Reduced acceptor (R11018, EC 1.4.99.6). Catalysed by D-arginine dehydrogenase: C3B78_06305.
* D-Arginine => D-Ornithine. D-Arginine + H2O <=> D-Ornithine + Urea (R02458, EC 3.5.3.10). Catalysed by guanidinobutyrase / D-arginase: speB (C3B78_04095).
* L-Alanine <=> D-Alanine (R00401, EC 5.1.1.1). Catalysed by alanine racemase: alr (C3B78_13890).
* D-Glutamine => D-Glutamate. D-Glutamine + H2O <=> D-Glutamate + Ammonia (R01579, EC 3.5.1.2). Catalysed by glutaminase: C3B78_03140; phosphoribosylformylglycinamidine synthase subunit PurQ / glutaminase: C3B78_02645.
* D-Glutamate => UDP-N-acetylmuramoyl-L-alanyl-D-glutamate. ATP + UDP-N-acetylmuramoyl-L-alanine + D-Glutamate <=> ADP + Orthophosphate + UDP-N-acetylmuramoyl-L-alanyl-D-glutamate (R02783, EC 6.3.2.9). Catalysed by UDP-N-acetylmuramoylalanine--D-glutamate ligase: C3B78_07465.
* L-Glutamate <=> D-Glutamate (R00260, EC 5.1.1.3). Catalysed by glutamate racemase: C3B78_12445.
* LL-2,6-Diaminoheptanedioate <=> meso-2,6-Diaminoheptanedioate (R02735, EC 5.1.1.7). Catalysed by diaminopimelate epimerase: C3B78_06945.
* meso-2,6-Diaminoheptanedioate => L-Lysine. meso-2,6-Diaminoheptanedioate <=> L-Lysine + CO2 (R00451, EC 4.1.1.20). Catalysed by diaminopimelate decarboxylase: lysA (C3B78_12650).

Other genes on the map
* C3B78_12130: D-alanine--D-alanine ligase
